Biosynthesis of cofactors - Campylobacter lari subsp. concheus LMG 11760
KEGG pathway cll01240
Organism: Campylobacter lari subsp. concheus LMG 11760 (Prokaryotes > Bacteria > Campylobacterota > Campylobacter)
Genes are placed on KEGG's reference pathway by orthology. The organism may not use every step.
Only part of this genome's gene assignments is listed here.
Class: Pathway map

Heme biosynthesis, plants and bacteria, glutamate => heme (module M00121, complete in this genome)
(1) L-Glutamate => L-Glutamyl-tRNA(Glu). tRNA(Glu) + L-Glutamate + ATP <=> L-Glutamyl-tRNA(Glu) + Diphosphate + AMP (R05578, EC 6.1.1.17, 6.1.1.24). Catalysed by glutamyl-tRNA synthetase: gltX2 (CONCH_1246); nondiscriminating glutamyl-tRNA synthetase: gltX1 (CONCH_0729).
(2) L-Glutamyl-tRNA(Glu) => (S)-4-Amino-5-oxopentanoate. L-Glutamyl-tRNA(Glu) + NADPH + H+ <=> (S)-4-Amino-5-oxopentanoate + tRNA(Glu) + NADP+ (R04109, EC 1.2.1.70). Catalysed by glutamyl-tRNA reductase: hemA (CONCH_0784).
(3) (S)-4-Amino-5-oxopentanoate => 5-Aminolevulinate. 5-Aminolevulinate <=> (S)-4-Amino-5-oxopentanoate (R02272, EC 5.4.3.8). Catalysed by glutamate-1-semialdehyde 2,1-aminomutase: hemL (CONCH_0586).
(4) 5-Aminolevulinate => Porphobilinogen. 2 5-Aminolevulinate <=> Porphobilinogen + 2 H2O (R00036, EC 4.2.1.24). Catalysed by porphobilinogen synthase: hemB (CONCH_1083).
(5) Porphobilinogen => Hydroxymethylbilane. 4 Porphobilinogen + H2O <=> Hydroxymethylbilane + 4 Ammonia (R00084, EC 2.5.1.61). Catalysed by hydroxymethylbilane synthase: hemC (CONCH_0781).
(6) Hydroxymethylbilane => Uroporphyrinogen III. Hydroxymethylbilane <=> Uroporphyrinogen III + H2O (R03165, EC 4.2.1.75). Catalysed by uroporphyrinogen-III synthase: hemD (CONCH_1074).
(7) Uroporphyrinogen III => Coproporphyrinogen III. Uroporphyrinogen III <=> Coproporphyrinogen III + 4 CO2 (R03197, EC 4.1.1.37). Catalysed by uroporphyrinogen decarboxylase: hemE (CONCH_0534).
(8) Coproporphyrinogen III => Protoporphyrinogen IX. Coproporphyrinogen III + 2 S-Adenosyl-L-methionine <=> Protoporphyrinogen IX + 2 CO2 + 2 L-Methionine + 2 5'-Deoxyadenosine (R06895, EC 1.3.98.3). Catalysed by oxygen-independent coproporphyrinogen III oxidase: hemN2 (CONCH_1085).
(9) Protoporphyrinogen IX => Protoporphyrin. Protoporphyrinogen IX + 3 Acceptor <=> Protoporphyrin + 3 Reduced acceptor (R12605, EC 1.3.99.-). Catalysed by protoporphyrinogen IX oxidase: CONCH_1508.
(10) Protoporphyrin => Heme. Protoporphyrin + Fe2+ <=> Heme + 2 H+ (R00310, EC 4.98.1.1). Catalysed by protoporphyrin/coproporphyrin ferrochelatase: hemH (CONCH_1023).

Pyrimidine ribonucleotide biosynthesis, UMP => UDP/UTP,CDP/CTP (module M00052, complete in this genome)
(1) UMP <=> UDP. ATP + UMP <=> ADP + UDP (R00158, EC 2.7.4.22). Catalysed by uridylate kinase: pyrH (CONCH_0624).
(2) UDP <=> UTP. ATP + UDP <=> ADP + UTP (R00156, EC 2.7.4.6). Catalysed by nucleoside-diphosphate kinase: ndk (CONCH_1285).
(3) UTP => CTP. ATP + UTP + Ammonia <=> ADP + Orthophosphate + CTP (R00571, EC 6.3.4.2). Catalysed by CTP synthase: pyrG (CONCH_0010). Alternatively: ATP + UTP + L-Glutamine + H2O <=> ADP + Orthophosphate + CTP + L-Glutamate (R00573, EC 6.3.4.2). Catalysed by CTP synthase: pyrG.
(4) CTP <=> CDP. ATP + CDP <=> ADP + CTP (R00570, EC 2.7.4.6). Catalysed by nucleoside-diphosphate kinase: ndk.

Coenzyme A biosynthesis, pantothenate => CoA (module M00120, complete in this genome)
(1) Pantothenate => D-4'-Phosphopantothenate. ATP + Pantothenate <=> ADP + D-4'-Phosphopantothenate (R03018, EC 2.7.1.33). Catalysed by type III pantothenate kinase: coaX (CONCH_0487).
(2) D-4'-Phosphopantothenate => (R)-4'-Phosphopantothenoyl-L-cysteine. CTP + D-4'-Phosphopantothenate + L-Cysteine <=> CMP + Diphosphate + (R)-4'-Phosphopantothenoyl-L-cysteine (R04231, EC 6.3.2.5). Catalysed by phosphopantothenoylcysteine decarboxylase / phosphopantothenate---cysteine ligase: dfp (CONCH_0932).
(3) (R)-4'-Phosphopantothenoyl-L-cysteine => Pantetheine 4'-phosphate. (R)-4'-Phosphopantothenoyl-L-cysteine <=> Pantetheine 4'-phosphate + CO2 (R03269, EC 4.1.1.36). Catalysed by phosphopantothenoylcysteine decarboxylase / phosphopantothenate---cysteine ligase: dfp.
(4) Pantetheine 4'-phosphate => Dephospho-CoA. ATP + Pantetheine 4'-phosphate <=> Diphosphate + Dephospho-CoA (R03035, EC 2.7.7.3). Catalysed by pantetheine-phosphate adenylyltransferase: coaD (CONCH_0757).
(5) Dephospho-CoA => CoA. ATP + Dephospho-CoA <=> ADP + CoA (R00130, EC 2.7.1.24). Catalysed by dephospho-CoA kinase: coaE (CONCH_0052).

Biotin biosynthesis, pimeloyl-ACP/CoA => biotin (module M00123, complete in this genome)
(1) Pimeloyl-[acyl-carrier protein] => 8-Amino-7-oxononanoate. Pimeloyl-[acyl-carrier protein] + L-Alanine <=> 8-Amino-7-oxononanoate + Acyl-carrier protein + CO2 (R10124, EC 2.3.1.47). Catalysed by 8-amino-7-oxononanoate synthase: bioF (CONCH_1332).
(2) New starting compound: Pimeloyl-CoA => 8-Amino-7-oxononanoate. Pimeloyl-CoA + L-Alanine <=> 8-Amino-7-oxononanoate + CoA + CO2 (R03210, EC 2.3.1.47). Catalysed by 8-amino-7-oxononanoate synthase: bioF.
(3) 8-Amino-7-oxononanoate => 7,8-Diaminononanoate. S-Adenosyl-L-methionine + 8-Amino-7-oxononanoate <=> S-Adenosyl-4-methylthio-2-oxobutanoate + 7,8-Diaminononanoate (R03231, EC 2.6.1.62). Catalysed by adenosylmethionine---8-amino-7-oxononanoate aminotransferase: bioA (CONCH_1334).
(4) 7,8-Diaminononanoate => Dethiobiotin. ATP + 7,8-Diaminononanoate + CO2 <=> ADP + Orthophosphate + Dethiobiotin (R03182, EC 6.3.3.3). Catalysed by dethiobiotin synthetase: bioD (CONCH_1335).
(5) Dethiobiotin => Biotin. Dethiobiotin + Sulfur donor + 2 S-Adenosyl-L-methionine + 2 e- + 2 H+ <=> Biotin + 2 L-Methionine + 2 5'-Deoxyadenosine (R01078, EC 2.8.1.6). Catalysed by biotin synthase: bioB (CONCH_0156).

Molybdenum cofactor biosynthesis, GTP => molybdenum cofactor (module M00880, complete in this genome)
(1) GTP => (8S)-3',8-Cyclo-7,8-dihydroguanosine 5'-triphosphate. GTP + S-Adenosyl-L-methionine + Reduced acceptor <=> (8S)-3',8-Cyclo-7,8-dihydroguanosine 5'-triphosphate + 5'-Deoxyadenosine + L-Methionine + Acceptor (R09394, EC 4.1.99.22). Catalysed by GTP 3',8-cyclase: moaA (CONCH_1372).
(2) (8S)-3',8-Cyclo-7,8-dihydroguanosine 5'-triphosphate => Precursor Z. (8S)-3',8-Cyclo-7,8-dihydroguanosine 5'-triphosphate + H2O <=> Precursor Z + Diphosphate (R11372, EC 4.6.1.17). Catalysed by cyclic pyranopterin monophosphate synthase: moaC (CONCH_0141).
(3) Precursor Z => Molybdopterin. Precursor Z + 2 Thiocarboxy-[sulfur-carrier protein] <=> Molybdopterin + 2 Sulfur-carrier protein (R09395, EC 2.8.1.12). Catalysed by molybdopterin synthase catalytic subunit: moaE (CONCH_0352).
(4) Molybdopterin => Adenylated molybdopterin. ATP + Molybdopterin <=> Diphosphate + Adenylated molybdopterin (R09726, EC 2.7.7.75). Catalysed by molybdopterin adenylyltransferase: mogA (CONCH_0712).
(5) Adenylated molybdopterin => Molybdoenzyme molybdenum cofactor. Adenylated molybdopterin + Molybdate <=> Molybdoenzyme molybdenum cofactor + AMP + H2O (R09735, EC 2.10.1.1). Catalysed by molybdopterin molybdotransferase: moeA2 (CONCH_0351), moeA1 (CONCH_0752).

Menaquinone biosynthesis, modified futalosine pathway (module M00931, complete in this genome)
(1) Chorismate => 3-[(1-Carboxyvinyl)oxy]benzoate. Chorismate <=> 3-[(1-Carboxyvinyl)oxy]benzoate + H2O (R10666, EC 4.2.1.151). Catalysed by chorismate dehydratase: mqnA2 (CONCH_1244).
(2) 3-[(1-Carboxyvinyl)oxy]benzoate => 6-Amino-6-deoxyfutalosine. S-Adenosyl-L-methionine + 3-[(1-Carboxyvinyl)oxy]benzoate + H2O <=> 6-Amino-6-deoxyfutalosine + L-Methionine + HCO3- (R10667, EC 2.5.1.120). Catalysed by aminodeoxyfutalosine synthase: CONCH_0430.
(3) 6-Amino-6-deoxyfutalosine => Dehypoxanthine futalosine. 6-Amino-6-deoxyfutalosine + H2O <=> Dehypoxanthine futalosine + Adenine (R10668, EC 3.2.2.30). Catalysed by adenosylhomocysteine/aminodeoxyfutalosine nucleosidase: pfs (CONCH_0202).
(4) Dehypoxanthine futalosine => Cyclic dehypoxanthine futalosine. Dehypoxanthine futalosine + S-Adenosyl-L-methionine <=> Cyclic dehypoxanthine futalosine + 5'-Deoxyadenosine + L-Methionine (R08588, EC 1.21.98.1). Catalysed by cyclic dehypoxanthinyl futalosine synthase: mqnC (CONCH_0698).
(5) Cyclic dehypoxanthine futalosine => 1,4-Dihydroxy-6-naphthoate. Cyclic dehypoxanthine futalosine <=> 1,4-Dihydroxy-6-naphthoate + Glycerone (R08589, EC 4.1.99.29). Catalysed by 5,8-dihydroxy-2-naphthoate synthase: mqnD (CONCH_0150).

Adenine ribonucleotide biosynthesis, IMP => ADP,ATP (module M00049, complete in this genome)
(1) IMP => N6-(1,2-Dicarboxyethyl)-AMP. GTP + IMP + L-Aspartate <=> GDP + Orthophosphate + N6-(1,2-Dicarboxyethyl)-AMP (R01135, EC 6.3.4.4). Catalysed by adenylosuccinate synthase: purA (CONCH_0368).
(2) N6-(1,2-Dicarboxyethyl)-AMP => AMP. N6-(1,2-Dicarboxyethyl)-AMP <=> Fumarate + AMP (R01083, EC 4.3.2.2). Catalysed by adenylosuccinate lyase: purB (CONCH_0022).
(3) AMP => ADP. ATP + AMP <=> 2 ADP (R00127, EC 2.7.4.3). Catalysed by adenylate kinase: adk (CONCH_0657).
(4) ADP => ATP. ATP + NDP <=> ADP + Nucleoside triphosphate (R00331, EC 2.7.4.6). Catalysed by nucleoside-diphosphate kinase: ndk.

Riboflavin biosynthesis, plants and bacteria, GTP => riboflavin/FMN/FAD (module M00125, partly present)
(1) GTP => 2,5-Diamino-6-(5-phospho-D-ribosylamino)pyrimidin-4(3H)-one. GTP + 4 H2O <=> Formate + 2,5-Diamino-6-(5-phospho-D-ribosylamino)pyrimidin-4(3H)-one + 2 Orthophosphate (R00425, EC 3.5.4.25). Catalysed by GTP cyclohydrolase II: ribA (CONCH_1082); 3,4-dihydroxy 2-butanone 4-phosphate synthase / GTP cyclohydrolase II: ribAB (CONCH_0613).
(2) 2,5-Diamino-6-(5-phospho-D-ribosylamino)pyrimidin-4(3H)-one => 5-Amino-6-(5'-phosphoribosylamino)uracil. 2,5-Diamino-6-(5-phospho-D-ribosylamino)pyrimidin-4(3H)-one + H2O <=> 5-Amino-6-(5'-phosphoribosylamino)uracil + Ammonia (R03459, EC 3.5.4.26). Catalysed by diaminohydroxyphosphoribosylaminopyrimidine deaminase / 5-amino-6-(5-phosphoribosylamino)uracil reductase: ribD (CONCH_0225).
(3) 5-Amino-6-(5'-phosphoribosylamino)uracil => 5-Amino-6-(5'-phospho-D-ribitylamino)uracil. 5-Amino-6-(5'-phospho-D-ribitylamino)uracil + NADP+ <=> 5-Amino-6-(5'-phosphoribosylamino)uracil + NADPH + H+ (R03458, EC 1.1.1.193). Catalysed by diaminohydroxyphosphoribosylaminopyrimidine deaminase / 5-amino-6-(5-phosphoribosylamino)uracil reductase: ribD.
(4) 5-Amino-6-(5'-phospho-D-ribitylamino)uracil => 5-Amino-6-(1-D-ribitylamino)uracil. Reaction R07280.
(5) New starting compound: D-Ribulose 5-phosphate => L-3,4-Dihydroxybutan-2-one 4-phosphate. D-Ribulose 5-phosphate <=> L-3,4-Dihydroxybutan-2-one 4-phosphate + Formate (R07281, EC 4.1.99.12). Catalysed by 3,4-dihydroxy 2-butanone 4-phosphate synthase / GTP cyclohydrolase II: ribAB.
(6) 5-Amino-6-(1-D-ribitylamino)uracil + L-3,4-Dihydroxybutan-2-one 4-phosphate => 6,7-Dimethyl-8-(D-ribityl)lumazine. 5-Amino-6-(1-D-ribitylamino)uracil + L-3,4-Dihydroxybutan-2-one 4-phosphate <=> 6,7-Dimethyl-8-(D-ribityl)lumazine + 2 H2O + Orthophosphate (R04457, EC 2.5.1.78). Catalysed by 6,7-dimethyl-8-ribityllumazine synthase: ribH (CONCH_0545).
(7) 6,7-Dimethyl-8-(D-ribityl)lumazine => Riboflavin. 2 6,7-Dimethyl-8-(D-ribityl)lumazine <=> Riboflavin + 5-Amino-6-(1-D-ribitylamino)uracil (R00066, EC 2.5.1.9). Catalysed by riboflavin synthase: ribE (CONCH_1053).
(8) Riboflavin => FMN. ATP + Riboflavin <=> ADP + FMN (R00549, EC 2.7.1.26). Catalysed by riboflavin kinase / FMN adenylyltransferase: ribF (CONCH_0684).
(9) FMN => FAD. ATP + FMN <=> Diphosphate + FAD (R00161, EC 2.7.7.2). Catalysed by riboflavin kinase / FMN adenylyltransferase: ribF.

Pimeloyl-ACP biosynthesis, BioC-BioH pathway, malonyl-ACP => pimeloyl-ACP (module M00572, partly present)
(1) Malonyl-[acyl-carrier protein] => Malonyl-[acp] methyl ester. S-Adenosyl-L-methionine + Malonyl-[acyl-carrier protein] <=> S-Adenosyl-L-homocysteine + Malonyl-[acp] methyl ester (R09543, EC 2.1.1.197). Catalysed by malonyl-CoA O-methyltransferase: bioC (CONCH_1330).
(2) Malonyl-[acp] methyl ester => 3-Ketoglutaryl-[acp] methyl ester. Malonyl-[acp] methyl ester + Malonyl-[acyl-carrier protein] <=> 3-Ketoglutaryl-[acp] methyl ester + CO2 + Acyl-carrier protein (R10115, EC 2.3.1.179). Catalysed by 3-oxoacyl-[acyl-carrier-protein] synthase II: fabF (CONCH_0289).
(3) 3-Ketoglutaryl-[acp] methyl ester => 3-Hydroxyglutaryl-[acp] methyl ester. 3-Ketoglutaryl-[acp] methyl ester + NADPH + H+ <=> 3-Hydroxyglutaryl-[acp] methyl ester + NADP+ (R10116, EC 1.1.1.100). Catalysed by 3-oxoacyl-[acyl-carrier protein] reductase: fabG (CONCH_0271), CONCH_0301.
(4) 3-Hydroxyglutaryl-[acp] methyl ester => Enoylglutaryl-[acp] methyl ester. 3-Hydroxyglutaryl-[acp] methyl ester <=> Enoylglutaryl-[acp] methyl ester + H2O (R10117, EC 4.2.1.59). Catalysed by 3-hydroxyacyl-[acyl-carrier-protein] dehydratase: fabZ (CONCH_1346).
(5) Enoylglutaryl-[acp] methyl ester => Glutaryl-[acp] methyl ester. Reaction R10118.
(6) Glutaryl-[acp] methyl ester => 3-Ketopimeloyl-[acp] methyl ester. Glutaryl-[acp] methyl ester + Malonyl-[acyl-carrier protein] <=> 3-Ketopimeloyl-[acp] methyl ester + CO2 + Acyl-carrier protein (R10119, EC 2.3.1.179). Catalysed by 3-oxoacyl-[acyl-carrier-protein] synthase II: fabF.
(7) 3-Ketopimeloyl-[acp] methyl ester => 3-Hydroxypimeloyl-[acp] methyl ester. 3-Ketopimeloyl-[acp] methyl ester + NADPH + H+ <=> 3-Hydroxypimeloyl-[acp] methyl ester + NADP+ (R10120, EC 1.1.1.100). Catalysed by 3-oxoacyl-[acyl-carrier protein] reductase: fabG, CONCH_0301.
(8) 3-Hydroxypimeloyl-[acp] methyl ester => Enoylpimeloyl-[acp] methyl ester. 3-Hydroxypimeloyl-[acp] methyl ester <=> Enoylpimeloyl-[acp] methyl ester + H2O (R10121, EC 4.2.1.59). Catalysed by 3-hydroxyacyl-[acyl-carrier-protein] dehydratase: fabZ.
(9) Enoylpimeloyl-[acp] methyl ester => Pimeloyl-[acyl-carrier protein] methyl ester. Reaction R10122.
(10) Pimeloyl-[acyl-carrier protein] methyl ester => Pimeloyl-[acyl-carrier protein]. Pimeloyl-[acyl-carrier protein] methyl ester + H2O <=> Pimeloyl-[acyl-carrier protein] + Methanol (R09725, EC 3.1.1.85). Catalysed by pimeloyl-[acyl-carrier protein] methyl ester esterase: CONCH_1331.

Thiamine biosynthesis, prokaryotes, AIR (+ DXP/tyrosine) => TMP/TPP (module M00127, partly present)
(1) Sulfur-carrier protein => Adenylyl-[sulfur-carrier protein]. Sulfur-carrier protein + ATP <=> Adenylyl-[sulfur-carrier protein] + Diphosphate (R07459, EC 2.7.7.73). Catalysed by sulfur carrier protein ThiS adenylyltransferase: thiF (CONCH_1103).
(2) Adenylyl-[sulfur-carrier protein] => Thiocarboxy-[sulfur-carrier protein]. Reaction R07461.
(3) New starting compound: L-Tyrosine => Iminoglycine. L-Tyrosine + S-Adenosyl-L-methionine + Reduced acceptor <=> Iminoglycine + 4-Cresol + 5'-Deoxyadenosine + L-Methionine + Acceptor (R10246, EC 4.1.99.19). Catalysed by 2-iminoacetate synthase: thiH (CONCH_1101).
(4) 1-Deoxy-D-xylulose 5-phosphate + Iminoglycine + Thiocarboxy-[sulfur-carrier protein] => 2-[(2R,5Z)-2-Carboxy-4-methylthiazol-5(2H)-ylidene]ethyl phosphate. 1-Deoxy-D-xylulose 5-phosphate + Iminoglycine + Thiocarboxy-[sulfur-carrier protein] <=> 2-[(2R,5Z)-2-Carboxy-4-methylthiazol-5(2H)-ylidene]ethyl phosphate + Sulfur-carrier protein + 2 H2O (R10247, EC 2.8.1.10). Catalysed by thiazole synthase: thiG (CONCH_1102).
(5) 2-[(2R,5Z)-2-Carboxy-4-methylthiazol-5(2H)-ylidene]ethyl phosphate => 2-(2-Carboxy-4-methylthiazol-5-yl)ethyl phosphate. Reaction R09977.
(6) New starting compound: Aminoimidazole ribotide => 4-Amino-2-methyl-5-(phosphooxymethyl)pyrimidine. Aminoimidazole ribotide + S-Adenosyl-L-methionine <=> 4-Amino-2-methyl-5-(phosphooxymethyl)pyrimidine + 5'-Deoxyadenosine + L-Methionine + Formate + CO (R03472, EC 4.1.99.17). Catalysed by phosphomethylpyrimidine synthase: thiC (CONCH_0979).
(7) 4-Amino-2-methyl-5-(phosphooxymethyl)pyrimidine => 4-Amino-5-hydroxymethyl-2-methylpyrimidine diphosphate. ATP + 4-Amino-2-methyl-5-(phosphooxymethyl)pyrimidine <=> ADP + 4-Amino-5-hydroxymethyl-2-methylpyrimidine diphosphate (R04509, EC 2.7.4.7). Catalysed by hydroxymethylpyrimidine/phosphomethylpyrimidine kinase: thiD (CONCH_1077).
(8) 4-Amino-5-hydroxymethyl-2-methylpyrimidine diphosphate + 2-(2-Carboxy-4-methylthiazol-5-yl)ethyl phosphate => Thiamin monophosphate. 4-Amino-5-hydroxymethyl-2-methylpyrimidine diphosphate + 2-(2-Carboxy-4-methylthiazol-5-yl)ethyl phosphate <=> Thiamin monophosphate + Diphosphate + CO2 (R10712, EC 2.5.1.3). Catalysed by thiamine-phosphate pyrophosphorylase: thiE (CONCH_1075), CONCH_1100.
(9) Thiamin monophosphate => Thiamin diphosphate. ATP + Thiamin monophosphate <=> ADP + Thiamin diphosphate (R00617, EC 2.7.4.16). Catalysed by thiamine-monophosphate kinase: thiL (CONCH_0407).

De novo pyrimidine biosynthesis, glutamine (+ PRPP) => UMP (module M00051, partly present)
(1) L-Glutamine => Carbamoyl phosphate. 2 ATP + L-Glutamine + HCO3- + H2O <=> 2 ADP + Orthophosphate + L-Glutamate + Carbamoyl phosphate (R00575, EC 6.3.5.5). Catalysed by carbamoyl-phosphate synthase large subunit: CONCH_0305, carB (CONCH_1340); carbamoyl-phosphate synthase small subunit: carA (CONCH_0372).
(2) Carbamoyl phosphate => N-Carbamoyl-L-aspartate. Carbamoyl phosphate + L-Aspartate <=> Orthophosphate + N-Carbamoyl-L-aspartate (R01397, EC 2.1.3.2). Catalysed by aspartate carbamoyltransferase catalytic subunit: pyrB (CONCH_1007).
(3) N-Carbamoyl-L-aspartate => (S)-Dihydroorotate. (S)-Dihydroorotate + H2O <=> N-Carbamoyl-L-aspartate (R01993, EC 3.5.2.3). Catalysed by dihydroorotase: pyrC (CONCH_0039), CONCH_1165.
(4) (S)-Dihydroorotate => Orotate. (S)-Dihydroorotate + Quinone <=> Orotate + Hydroquinone (R01868, EC 1.3.5.2). Catalysed by dihydroorotate dehydrogenase: pyrD (CONCH_0637).
(5) Orotate + 5-Phospho-alpha-D-ribose 1-diphosphate => Orotidine 5'-phosphate. Orotidine 5'-phosphate + Diphosphate <=> Orotate + 5-Phospho-alpha-D-ribose 1-diphosphate (R01870, EC 2.4.2.10). Catalysed by orotate phosphoribosyltransferase: pyrE (CONCH_1452).
(6) Orotidine 5'-phosphate => UMP. Orotidine 5'-phosphate <=> UMP + CO2 (R00965, EC 4.1.1.23). Catalysed by orotidine-5'-phosphate decarboxylase: pyrF (CONCH_0547).

Pyridoxal phosphate biosynthesis, erythrose-4P => pyridoxal-P (module M00124, partly present)
(1) D-Erythrose 4-phosphate <=> 4-Phospho-D-erythronate. Reaction R01825.
(2) 4-Phospho-D-erythronate <=> 2-Oxo-3-hydroxy-4-phosphobutanoate. Reaction R04210.
(3) 2-Oxo-3-hydroxy-4-phosphobutanoate <=> O-Phospho-4-hydroxy-L-threonine. O-Phospho-4-hydroxy-L-threonine + 2-Oxoglutarate <=> 2-Oxo-3-hydroxy-4-phosphobutanoate + L-Glutamate (R05085, EC 2.6.1.52). Catalysed by phosphoserine aminotransferase: serC (CONCH_1300).
(4) O-Phospho-4-hydroxy-L-threonine => 2-Amino-3-oxo-4-phosphonooxybutyrate. O-Phospho-4-hydroxy-L-threonine + NAD+ <=> 2-Amino-3-oxo-4-phosphonooxybutyrate + NADH + H+ (R05681, EC 1.1.1.262). Catalysed by 4-hydroxythreonine-4-phosphate dehydrogenase: pdxA (CONCH_0882).
(5) 2-Amino-3-oxo-4-phosphonooxybutyrate => 3-Amino-2-oxopropyl phosphate. 2-Amino-3-oxo-4-phosphonooxybutyrate <=> 3-Amino-2-oxopropyl phosphate + CO2 (R07406, EC 1.1.1.262). Catalysed by 4-hydroxythreonine-4-phosphate dehydrogenase: pdxA.
(6) 3-Amino-2-oxopropyl phosphate => Pyridoxine phosphate. 3-Amino-2-oxopropyl phosphate + 1-Deoxy-D-xylulose 5-phosphate <=> Pyridoxine phosphate + Orthophosphate + 2 H2O (R05838, EC 2.6.99.2). Catalysed by pyridoxine 5-phosphate synthase: pdxJ (CONCH_0883).
(7) Pyridoxine phosphate => Pyridoxal phosphate. Reaction R00278.

C1-unit interconversion, prokaryotes (module M00140, partly present)
(1) Tetrahydrofolate => 5,10-Methylenetetrahydrofolate. 5,10-Methylenetetrahydrofolate + Glycine + H2O <=> Tetrahydrofolate + L-Serine (R00945, EC 2.1.2.1). Catalysed by glycine hydroxymethyltransferase: glyA (CONCH_0495).
(2) 5,10-Methylenetetrahydrofolate <=> 5,10-Methenyltetrahydrofolate. 5,10-Methylenetetrahydrofolate + NADP+ <=> 5,10-Methenyltetrahydrofolate + NADPH (R01220, EC 1.5.1.5). Catalysed by methylenetetrahydrofolate dehydrogenase (NADP+) / methenyltetrahydrofolate cyclohydrolase: folD (CONCH_0588).
(3) 5,10-Methenyltetrahydrofolate <=> 10-Formyltetrahydrofolate. 5,10-Methenyltetrahydrofolate + H2O <=> 10-Formyltetrahydrofolate + H+ (R01655, EC 3.5.4.9). Catalysed by methylenetetrahydrofolate dehydrogenase (NADP+) / methenyltetrahydrofolate cyclohydrolase: folD.
(4) 10-Formyltetrahydrofolate => Tetrahydrofolate. Reaction R00943.

Further reactions
- Demethylmenaquinol => Menaquinol. Demethylmenaquinol + S-Adenosyl-L-methionine <=> Menaquinol + S-Adenosyl-L-homocysteine (R09736, EC 2.1.1.163). Catalysed by demethylmenaquinone methyltransferase / 2-methoxy-6-polyprenyl-1,4-benzoquinol methylase: ubiE (CONCH_1302).
- 4-Hydroxybenzoate + all-trans-Polyprenyl diphosphate => 4-Hydroxy-3-polyprenylbenzoate. all-trans-Polyprenyl diphosphate + 4-Hydroxybenzoate <=> 4-Hydroxy-3-polyprenylbenzoate + Diphosphate (R05000, EC 2.5.1.39). Catalysed by 4-hydroxybenzoate polyprenyltransferase: ubiA (CONCH_1375).
- 4-Hydroxy-3-polyprenylbenzoate => 2-Polyprenylphenol. 2-Polyprenylphenol + CO2 <=> 4-Hydroxy-3-polyprenylbenzoate (R04985, EC 4.1.1.98). Catalysed by 4-hydroxy-3-polyprenylbenzoate decarboxylase: menA (CONCH_0780); flavin prenyltransferase: ubiX (CONCH_0756).
- 2-Methoxy-6-all-trans-polyprenyl-1,4-benzoquinol => 5-Methoxy-2-methyl-3-(all-trans-polyprenyl)benzene-1,4-diol. S-Adenosyl-L-methionine + 2-Methoxy-6-all-trans-polyprenyl-1,4-benzoquinol <=> S-Adenosyl-L-homocysteine + 5-Methoxy-2-methyl-3-(all-trans-polyprenyl)benzene-1,4-diol (R09737, EC 2.1.1.201). Catalysed by demethylmenaquinone methyltransferase / 2-methoxy-6-polyprenyl-1,4-benzoquinol methylase: ubiE.
- Coproporphyrin III => Fe-coproporphyrin III. Fe-coproporphyrin III + 2 H+ <=> Coproporphyrin III + Fe2+ (R11329, EC 4.99.1.9). Catalysed by protoporphyrin/coproporphyrin ferrochelatase: hemH.
- Nicotinate D-ribonucleotide => Deamino-NAD+. ATP + Nicotinate D-ribonucleotide <=> Diphosphate + Deamino-NAD+ (R03005, EC 2.7.7.18). Catalysed by nicotinate-nucleotide adenylyltransferase: nadD (CONCH_0421).
- Deamino-NAD+ => NAD+. ATP + Deamino-NAD+ + Ammonia <=> AMP + Diphosphate + NAD+ (R00189, EC 6.3.1.5). Catalysed by NAD+ synthase: nadE (CONCH_0850).
- 7,8-Dihydroneopterin => 6-(Hydroxymethyl)-7,8-dihydropterin. 7,8-Dihydroneopterin <=> Glycolaldehyde + 6-(Hydroxymethyl)-7,8-dihydropterin (R03504, EC 4.1.2.25). Catalysed by 7,8-dihydroneopterin aldolase/epimerase/oxygenase: folB (CONCH_0171).
- 6-(Hydroxymethyl)-7,8-dihydropterin => Dihydropteroate. 6-(Hydroxymethyl)-7,8-dihydropterin + 4-Aminobenzoate <=> Dihydropteroate + H2O (R03066, EC 2.5.1.15). Catalysed by dihydropteroate synthase: folP (CONCH_0681).
- 6-Hydroxymethyl-7,8-dihydropterin diphosphate => Dihydropteroate. 6-Hydroxymethyl-7,8-dihydropterin diphosphate + 4-Aminobenzoate <=> Diphosphate + Dihydropteroate (R03067, EC 2.5.1.15). Catalysed by dihydropteroate synthase: folP.
- Dihydropteroate => Dihydrofolate. ATP + Dihydropteroate + L-Glutamate <=> ADP + Orthophosphate + Dihydrofolate (R02237, EC 6.3.2.12, 6.3.2.17). Catalysed by dihydrofolate synthase / folylpolyglutamate synthase: folC (CONCH_0996).
- D-Glucose 1-phosphate => UDP-glucose. UTP + D-Glucose 1-phosphate <=> Diphosphate + UDP-glucose (R00289, EC 2.7.7.9). Catalysed by UTP--glucose-1-phosphate uridylyltransferase: galU (CONCH_0253).
- UDP-glucose => UDP-glucuronate. UDP-glucose + H2O + 2 NAD+ <=> UDP-glucuronate + 2 NADH + 2 H+ (R00286, EC 1.1.1.22). Catalysed by UDPglucose 6-dehydrogenase: CONCH_0318, CONCH_1190.
- 6-Amino-6-deoxyfutalosine => Futalosine. 6-Amino-6-deoxyfutalosine + H2O <=> Futalosine + Ammonia (R10695, EC 3.5.4.40). Catalysed by aminodeoxyfutalosine deaminase: CONCH_0227.
- L-Valine <=> 3-Methyl-2-oxobutanoic acid. L-Valine + 2-Oxoglutarate <=> 3-Methyl-2-oxobutanoic acid + L-Glutamate (R01214, EC 2.6.1.42). Catalysed by branched-chain amino acid aminotransferase: ilvE (CONCH_1350).
- 8-Amino-7-(carboxyamino)nonanoate => Dethiobiotin. 8-Amino-7-(carboxyamino)nonanoate + ATP <=> Dethiobiotin + ADP + Orthophosphate (R12934, EC 6.3.3.3). Catalysed by dethiobiotin synthetase: bioD.
- Chorismate => 4-Amino-4-deoxychorismate. Chorismate + L-Glutamine <=> 4-Amino-4-deoxychorismate + L-Glutamate (R01716, EC 2.6.1.85). Catalysed by para-aminobenzoate synthetase component II: pabA (CONCH_0938); para-aminobenzoate synthetase / 4-amino-4-deoxychorismate lyase: pabBC (CONCH_0937).
- 4-Amino-4-deoxychorismate => 4-Aminobenzoate. 4-Amino-4-deoxychorismate <=> 4-Aminobenzoate + Pyruvate (R05553, EC 4.1.3.38). Catalysed by para-aminobenzoate synthetase / 4-amino-4-deoxychorismate lyase: pabBC.
- GTP => 7,8-Dihydroneopterin 3'-triphosphate. GTP + H2O <=> 7,8-Dihydroneopterin 3'-triphosphate + Formate (R00424, EC 3.5.4.16). Catalysed by GTP cyclohydrolase IA: folE (CONCH_1424); GTP cyclohydrolase I: CONCH_0954.
- 7,8-Dihydroneopterin 3'-triphosphate => 6-Pyruvoyltetrahydropterin. 7,8-Dihydroneopterin 3'-triphosphate <=> 6-Pyruvoyltetrahydropterin + Triphosphate (R04286, EC 4.2.3.12). Catalysed by 6-pyruvoyltetrahydropterin/6-carboxytetrahydropterin synthase: queD (CONCH_1370).
- 4-Methyl-5-(2-phosphooxyethyl)thiazole + 4-Amino-5-hydroxymethyl-2-methylpyrimidine diphosphate => Thiamin monophosphate. 4-Amino-5-hydroxymethyl-2-methylpyrimidine diphosphate + 4-Methyl-5-(2-phosphooxyethyl)thiazole <=> Diphosphate + Thiamin monophosphate (R03223, EC 2.5.1.3). Catalysed by thiamine-phosphate pyrophosphorylase: thiE, CONCH_1100.
- NAD+ => NADP+. ATP + NAD+ <=> ADP + NADP+ (R00104, EC 2.7.1.23). Catalysed by NAD+ kinase: ppnK (CONCH_0659).
- Tetrahydrofolate <=> THF-L-glutamate. ATP + Tetrahydrofolate + L-Glutamate <=> ADP + Orthophosphate + THF-L-glutamate (R00942, EC 6.3.2.17). Catalysed by dihydrofolate synthase / folylpolyglutamate synthase: folC.
- Thiamine => 5-(2-Hydroxyethyl)-4-methylthiazole + 4-Amino-5-hydroxymethyl-2-methylpyrimidine. Thiamine + H2O <=> 4-Amino-5-hydroxymethyl-2-methylpyrimidine + 5-(2-Hydroxyethyl)-4-methylthiazole + H+ (R02133, EC 3.5.99.2). Catalysed by thiaminase (transcriptional activator TenA): CONCH_0287.
- 4-Amino-5-hydroxymethyl-2-methylpyrimidine => 4-Amino-2-methyl-5-(phosphooxymethyl)pyrimidine. ATP + 4-Amino-5-hydroxymethyl-2-methylpyrimidine <=> ADP + 4-Amino-2-methyl-5-(phosphooxymethyl)pyrimidine (R03471, EC 2.7.1.49). Catalysed by hydroxymethylpyrimidine/phosphomethylpyrimidine kinase: thiD.
- 5-(2-Hydroxyethyl)-4-methylthiazole => 4-Methyl-5-(2-phosphooxyethyl)thiazole. ATP + 5-(2-Hydroxyethyl)-4-methylthiazole <=> ADP + 4-Methyl-5-(2-phosphooxyethyl)thiazole (R04448, EC 2.7.1.50). Catalysed by hydroxyethylthiazole kinase: thiM (CONCH_1076).
- L-Methionine => S-Adenosyl-L-methionine. Orthophosphate + Diphosphate + S-Adenosyl-L-methionine <=> ATP + L-Methionine + H2O (R00177, EC 2.5.1.6). Catalysed by S-adenosylmethionine synthetase: metK (CONCH_1005).
- Nicotinamide => Nicotinate. Nicotinamide + H2O <=> Nicotinate + Ammonia (R01268, EC 3.5.1.19). Catalysed by nicotinamidase/pyrazinamidase: pncA (CONCH_0204).
- Nicotinate => Nicotinate D-ribonucleotide. Nicotinate D-ribonucleotide + Diphosphate + ADP + Orthophosphate <=> Nicotinate + 5-Phospho-alpha-D-ribose 1-diphosphate + ATP + H2O + H+ (R01724, EC 6.3.4.21). Catalysed by nicotinate phosphoribosyltransferase: pncBI (CONCH_1139).
- L-Cysteine => [Enzyme]-S-sulfanylcysteine. [Enzyme]-cysteine + L-Cysteine <=> [Enzyme]-S-sulfanylcysteine + L-Alanine (R07460, EC 2.8.1.7). Catalysed by cysteine desulfurase: iscS (CONCH_1429).
- THF-polyglutamate <=> THF-polyglutamate. ATP + THF-polyglutamate(n) + L-Glutamate <=> ADP + Orthophosphate + THF-polyglutamate(n+1) (R04241, EC 6.3.2.17). Catalysed by dihydrofolate synthase / folylpolyglutamate synthase: folC.

Other genes on the map
- folK (CONCH_0230): 6-hydroxymethyl-7,8-dihydropterin pyrophosphokinase [K00950; EC 2.7.6.3]

Modules complete in this genome
- Adenine ribonucleotide biosynthesis, IMP => ADP,ATP (M00049)
- Pyrimidine ribonucleotide biosynthesis, UMP => UDP/UTP,CDP/CTP (M00052)
- Coenzyme A biosynthesis, pantothenate => CoA (M00120)
- Heme biosynthesis, plants and bacteria, glutamate => heme (M00121)
- Biotin biosynthesis, pimeloyl-ACP/CoA => biotin (M00123)
- Molybdenum cofactor biosynthesis, GTP => molybdenum cofactor (M00880)
- Menaquinone biosynthesis, modified futalosine pathway (M00931)
